Beta-alanine metabolism in Listeria monocytogenes ATCC 19117
Subsystem of Listeria monocytogenes ATCC 19117 (complicatedZ/CGP), a genome-scale metabolic model of Listeria monocytogenes ATCC 19117. It holds 7 reactions and 12 genes.

- 4-Aminobutanal + H2O + NAD+ → 4-Aminobutanoate + 2 H+ + NADH in the cytosol. Aminobutyraldehyde Dehydrogenase (EC 1.2.1.-, 1.2.1.19, 1.2.1.3), encoded by WP_003724705.1 or (WP_003725380.1 or ATE45_RS09700).
- 4-Aminobutanal + H2O + NADP+ ⇌ 4-Aminobutanoate + 2 H+ + NADPH in the cytosol. 4-Aminobutyraldehyde:nad[c]+ oxidoreductase (EC 1.2.1.3), encoded by WP_003724705.1.
- L-aspartate + H+ → beta-alanine + CO2 in the cytosol. Aspartate 1-Decarboxylase (EC 4.1.1.11, 4.1.1.15), encoded by 882095.3.1923.peg.
- beta-Alanopine + H2O + NAD+ ⇌ beta-alanine + H+ + NADH + Pyruvate in the cytosol. N-(D-1-carboxyethyl)-beta-alanine:NAD+ oxidoreductase(beta-alanine-forming), encoded by ATE45_RS12030 or WP_003734428.1.
- H2O + N-Acetyl-beta-alanine ⇌ Acetate + beta-alanine in the cytosol. N-Acetyl-beta-alanine amidohydrolase, encoded by ATE45_RS13230 or WP_003724534.1 or ATE45_RS07400 or WP_003726858.1.
- beta-Alanyl-CoA ⇌ H+ + Ammonium + acryloyl-CoA(4-) in the cytosol. beta-Alanyl-CoA cmmonia-lyase, encoded by WP_003724519.1 or ATE45_RS13140.
- beta-Aminopropion aldehyde + H2O + NAD+ → beta-alanine + 2 H+ + NADH in the cytosol. Beta-Aminopropion Aldehyde:NAD+ Oxidoreductase, encoded by WP_003724705.1.

Genes: WP_003724705.1, WP_003725380.1, ATE45_RS09700, 882095.3.1923.peg, WP_003724519.1, ATE45_RS13140, ATE45_RS12030, WP_003734428.1, ATE45_RS13230, WP_003724534.1, ATE45_RS07400, WP_003726858.1